One subsystem of Gut microbiome atlas model msp_0639, a genome-scale metabolic model of Faecalibacterium prausnitzii 6 (metagenomic species pangenome msp_0639): 13 reactions.
The model file names no subsystems; reactions are grouped by the subsystem or pathway that their identifiers have in BiGG, VMH, KEGG or MetaCyc, so a group may be only a fragment of its pathway.

1. 2-Acetolactate pyruvate-lyase (carboxylating), EC 2.2.1.6, 4.1.3.18
   2 Pyruvate + H+ => CO2 + ALCTT  (cytosol)

2. 2,3-Dihydroxy-3-methylbutanoate:NADP+ oxidoreductase (isomerizing), EC 1.1.1.86
   NADPH + H+ + ALCTT => NADP + 2,3-Dihydroxy-isovalerate  (cytosol)

3. 2,3-Dihydroxy-3-methylbutanoate hydro-lyase, EC 4.2.1.9
   2,3-Dihydroxy-isovalerate => H2O + 3-Methyl-2-oxobutanoate  (cytosol)

4. 5,10-Methylenetetrahydrofolate:3-methyl-2-oxobutanoate, EC 2.1.2.11
   H2O + 3-Methyl-2-oxobutanoate + 5-10-Methylenetetrahydrofolate <=> Tetrahydrofolate + 2-Dehydropantoate  (cytosol)

5. (R)-Pantoate:NADP+ 2-oxidoreductase, EC 1.1.1.169
   NADPH + H+ + 2-Dehydropantoate => NADP + Pantoate  (cytosol)

6. ATP:pantothenate 4'-phosphotransferase, EC 2.7.1.33, 2.7.1.34
   ATP + Pantetheine => ADP + Phosphopantetheine  (cytosol)

7. ATP:pantetheine-4'-phosphate adenylyltransferase, EC 2.7.7.3
   ATP + Phosphopantetheine <=> PPi + Dephospho-CoA  (cytosol)

8. ATP:dephospho-CoA 3'-phosphotransferase, EC 2.7.1.24
   ATP + Dephospho-CoA => ADP + CoA  (cytosol)

9. ATP:pantothenate 4'-phosphotransferase, EC 2.7.1.33
   ATP + N-Pantothenoylcysteine <=> ADP + (R)-4'-Phosphopantothenoyl-L-cysteine  (cytosol)

10. N-[(R)-4'-Phosphopantothenoyl]-L-cysteine carboxy-lyase, EC 4.1.1.36
   H+ + (R)-4'-Phosphopantothenoyl-L-cysteine => CO2 + Phosphopantetheine  (cytosol)

11. CoA:apo-[acyl-carrier-protein] pantetheinephosphotransferase, EC 2.7.8.7
   CoA + apo-ACP => Adenosine 3-5-bisphosphate + ACP  (cytosol)

12. ATP:pantothenate 4'-phosphotransferase, EC 2.7.1.33
   ATP + PAN => ADP + 4-phosphopantothenate  (cytosol)

13. phosphopantothenate-cysteine ligase, EC 6.3.2.5
   CTP + L-Cysteine + 4-phosphopantothenate => PPi + CMP + (R)-4'-Phosphopantothenoyl-L-cysteine  (cytosol)

Subsystem: Pantothenate and CoA biosynthesis